One subsystem of 521097.5 (emmamglass/PATHGENN), a genome-scale metabolic model of Capnocytophaga ochracea DSM 7271: 3 reactions and 5 genes.
The model file names no subsystems; reactions are grouped by the subsystem or pathway that their identifiers have in BiGG, VMH, KEGG or MetaCyc, so a group may be only a fragment of its pathway.
Identifiers like vei:Veis_0353 are KEGG genes, often of other species, which seem to stand in for this genome's matching genes.

1. Indole Acetamide Hydrolase, EC 3.5.1.4
   Indole-3-acetamide + H2O => Indoleacetate + NH3  (cytosol)
   Genes: vei:Veis_0353 or lagg:B0E33_10030 or pcay:FRD00_18200

2. 2-Oxoadipate Dehydrogenase Complex, EC 1.2.4.2, 1.8.1.4, 2.3.1.61
   2-Oxoadipate + NAD + CoA <=> Glutaryl-CoA + NADH + CO2  (cytosol)
   Genes: coc:Coch_1738

3. 2-Aminomuconate Aminohydrolase, EC 3.5.99.5
   o-Aminomuconate + H2O => 4-Oxalocrotonate + NH3  (cytosol)
   Genes: dko:I596_660

Genes: vei:Veis_0353, lagg:B0E33_10030, pcay:FRD00_18200, coc:Coch_1738, dko:I596_660

Subsystem: Tryptophan metabolism